Path2Models BMID000000141197: Chloroalkane and chloroalkene degradation
Organism: Asticcacaulis excentricus (strain ATCC 15261 / DSM 4724 / VKM B-1370 / CB 48)
7 reactions and 6 genes.
The model assigns no subsystems; reactions are grouped by the KEGG pathway of their KEGG reaction, so a group may be only a fragment of its pathway. Arrows are two-way because the pipeline did not curate directions.

reaction | equation | compartment | EC | gene rule | PMID
MNXR15975_i: R05237 | H2O + trans-3-Chloroallyl aldehyde ⇌ 2 H(+) + 3-chloroacrylate | intracellular | 1.2.1.3 | Astex_1745 or Astex_2049 or Astex_2097 | -
MNXR59811_i: R05238 | H2O + cis-3-Chloroallyl aldehyde ⇌ 2 H(+) + cis-3-Chloroacrylic acid | intracellular | 1.2.1.3 | Astex_1745 or Astex_2049 or Astex_2097 | -
MNXR15972_i: trans-3-Chloro-2-propene-1-ol:NAD+ oxidoreductase | H(+) + NADH(2-) + trans-3-Chloroallyl aldehyde ⇌ 3-chloroprop-2-en-1-ol + NAD(+) | intracellular | 1.1.1.1 | Astex_1746 or Astex_3082 | -
MNXR15973_i: cis-3-chloro-2-propene-1-ol:NAD+ oxidoreductase | H(+) + NADH(2-) + cis-3-Chloroallyl aldehyde ⇌ cis-3-chloroprop-2-en-1-ol + NAD(+) | intracellular | 1.1.1.1 | Astex_1746 or Astex_3082 | -
MNXR16009_i: Chloroacetaldehyde:NAD+ oxidoreductase | 2 H(+) + NADH(2-) + chloroacetate ⇌ chloroacetaldehyde + H2O + NAD(+) | intracellular | 1.2.1.-, 1.2.1.3 | Astex_1745 or Astex_2049 or Astex_2097 | -
MNXR61047_i: toluene dioxygenase | 4 H(+) + 3 Cl(-) + glyoxylate + NAD(+) ⇌ H(+) + NADH(2-) + trichloroethene + H2O + dioxygen | intracellular | 1.14.12.11 | Astex_1521 | -
MNXR61048_i: toluene dioxygenase | 5 H(+) + 2 formate + 3 Cl(-) + NAD(+) ⇌ H(+) + NADH(2-) + trichloroethene + 2 H2O + dioxygen | intracellular | 1.14.12.11 | Astex_1521 | -